AGORA2 Bifidobacterium breve 689b: Purine synthesis
Organism: Bifidobacterium breve 689b
11 reactions and 10 genes.

reaction | equation | compartment | EC | gene rule | PMID
ADSL1r: adenylsuccinate lyase | N6-(1,2-Dicarboxyethyl)-AMP <-> AMP + Fumarate | cytosol | 4.3.2.2 | B689B_RS07040 | -
ADSL2r: adenylosuccinate lyase | (S)-2-[5-Amino-1-(5-phospho-D-ribosyl)imidazole-4-carboxamido]succinate <-> 5-Amino-1-(5-Phospho-D-ribosyl)imidazole-4-carboxamide + Fumarate | cytosol | 4.3.2.2 | B689B_RS07040 | -
AICART: Phosphoribosylaminoimidazolecarboxamide Formyltransferase | 10-Formyltetrahydrofolate + 5-Amino-1-(5-Phospho-D-ribosyl)imidazole-4-carboxamide <-> 5-Formamido-1-(5-phospho-D-ribosyl)imidazole-4-carboxamide + 5,6,7,8-Tetrahydrofolate | cytosol | 2.1.2.3 | B689B_RS05255 and B689B_RS05255 | -
IMPC: IMP Cyclohydrolase | H2O + IMP <-> 5-Formamido-1-(5-phospho-D-ribosyl)imidazole-4-carboxamide | cytosol | 2.1.2.3, 3.5.4.10 | B689B_RS05255 and B689B_RS05255 | -
GLUPRT: Glutamine Phosphoribosyldiphosphate Amidotransferase | L-glutamine + H2O + 5-Phospho-alpha-D-ribose 1-diphosphate -> L-glutamate + Diphosphate + 5-Phospho-beta-D-ribosylamine | cytosol | 2.4.2.14 | B689B_RS02955 | -
PRAGS: phosphoribosylglycinamide synthetase | ATP + Glycine + 5-Phospho-beta-D-ribosylamine -> ADP + N1-(5-Phospho-D-ribosyl)glycinamide + H+ + phosphate | cytosol | 6.3.4.13 | B689B_RS02945 | -
GART: GAR transformylase-T | ATP + Formate + N1-(5-Phospho-D-ribosyl)glycinamide -> ADP + N2-Formyl-N1-(5-phospho-D-ribosyl)glycinamide + H+ + phosphate | cytosol | 2.1.2.- | B689B_RS03030 | -
PRFGS: Phosphoribosylformylglycinamidine Synthase | ATP + N2-Formyl-N1-(5-phospho-D-ribosyl)glycinamide + L-glutamine + H2O -> ADP + 2-(Formamido)-N1-(5-phospho-D-ribosyl)acetamidine + L-glutamate + H+ + phosphate | cytosol | 6.3.5.3 | B689B_RS03020 and unknown gene and B689B_RS03020 | -
PRAIS: phosphoribosylaminoimidazole synthase | ATP + 2-(Formamido)-N1-(5-phospho-D-ribosyl)acetamidine -> ADP + 5-amino-1-(5-phospho-D-ribosyl)imidazole + 2 H+ + phosphate | cytosol | 6.3.3.1 | B689B_RS02950 | -
AIRC4: Phosphoribosylaminoimidazole carboxylase | 5-amino-1-(5-phospho-D-ribosyl)imidazole + ATP + Bicarbonate -> 5-amino-1-(5-phospho-D-ribosyl)imidazole-4-carboxylate + ADP + H+ + phosphate | cytosol | 4.1.1.21 | B689B_RS02870 and B689B_RS02875 | -
PRASCSi: phosphoribosylaminoimidazolesuccinocarboxamide synthase | 5-amino-1-(5-phospho-D-ribosyl)imidazole-4-carboxylate + L-aspartate + ATP -> (S)-2-[5-Amino-1-(5-phospho-D-ribosyl)imidazole-4-carboxamido]succinate + ADP + H+ + phosphate | cytosol | 6.3.2.6 | B689B_RS03025 | -